One subsystem of AGORA2 Escherichia coli p0305293 14, a genome-scale metabolic model of Escherichia coli p0305293 14, version 2.01: 10 reactions and 13 genes.

- L-alanine <=> D-alanine in the cytosol. Alanine Racemase (EC 5.1.1.1), encoded by 1125646.3.1638.peg or 1125646.3.4745.peg. Rhea 20252; KEGG R00401; MetaNetX MNXR95693.
- 2 D-alanine + ATP => ADP + D-Alanyl-D-alanine + proton + hydrogenphosphate in the cytosol. D-alanine--D-alanine ligase (EC 6.3.2.4), no gene assigned. MetaNetX MNXR614.
- D-alanine + Flavin adenine dinucleotide oxidized + Water => Flavin adenine dinucleotide reduced + Ammonium + Pyruvate in the cytosol. D-Amino acid dehydrogenase (EC 1.4.99.1), encoded by ECP030529314_RS08485. MetaNetX MNXR82105.
- N(omega)-(L-Arginino)succinate <=> L-arginine + Fumarate in the cytosol. Argininosuccinate Lyase (EC 4.3.2.1), encoded by 1125646.3.1596_25.peg or 1125646.3.4654_26.peg. Rhea 24023; KEGG R01086; MetaNetX MNXR95948.
- L-aspartate + ATP + L-citrulline => AMP + N(omega)-(L-Arginino)succinate + proton + Diphosphate in the cytosol. Argininosuccinate Synthase (EC 6.3.4.5), encoded by 1125646.3.3935_23.peg. Rhea 10935; KEGG R01954; MetaNetX MNXR95949.
- L-aspartate + ATP + L-glutamine + Water => AMP + L-asparagine + L-glutamate + proton + Diphosphate in the cytosol. Asparagine Synthase (Glutamine-Hydrolysing) (EC 6.3.5.4), encoded by 1125646.3.1012_11.peg. Rhea 12231; KEGG R00578; MetaNetX MNXR96059.
- L-asparagine + Water => L-aspartate + Ammonium in the cytosol. L-Asparagine Amidohydrolase / Cyanoamino Acid Metabolism / Nitrogen Metabolism Ec:3.5.1.1 Ec:3.5.1.38, encoded by 1125646.3.2285_16.peg or 1125646.3.3644_15.peg. MetaNetX MNXR81754.
- L-aspartate + ATP + Ammonium => AMP + L-asparagine + proton + Diphosphate in the cytosol. asparagine synthetase (EC 6.3.1.1), encoded by 1125646.3.4505.peg. MetaNetX MNXR81756.
- L-aspartate => Fumarate + Ammonium in the cytosol. L-aspartase (EC 4.3.1.1), encoded by ECP030529314_RS24580. Rhea 16604; KEGG R00490; MetaNetX MNXR96099.
- 2-Oxoglutarate + L-aspartate <=> L-glutamate + Oxaloacetate in the cytosol. Aspartate Transaminase (EC 2.6.1.1), encoded by 1125646.3.1334.peg or 1125646.3.5109.peg. Rhea 21827; KEGG R00355; MetaNetX MNXR96079.

Subsystem: Alanine and aspartate metabolism